ROS detoxification in Staphylococcus aureus M0994
Subsystem of AGORA2 Staphylococcus aureus M0994, a genome-scale metabolic model of Staphylococcus aureus M0994, version 2.01. It holds 3 reactions and 8 genes.

1. Superoxide Dismutase (SPODM), EC 1.15.1.1
   2 H+ + 2 superoxide -> Hydrogen peroxide + O2  (cytosol)
   Genes: (WUQ_RS09430 or WUQ_RS15805) or (WUQ_RS15805 or WUQ_RS09430)
   KEGG R00275; MetaNetX MNXR104498

2. hydrogen peroxide reductase (thioredoxin) (THIORDXi), EC 1.11.1.7
   Hydrogen peroxide + Reduced thioredoxin -> 2 H2O + Oxidized thioredoxin  (cytosol)
   Genes: WUQ_RS05585 or WUQ_RS05555 or WUQ_RS14340 or WUQ_RS07095 or WUQ_RS11470
   MetaNetX MNXR84323

3. Hydrogen-Peroxide:Hydrogen-Peroxide Oxidoreductase Ec:1.11.1.6 (r0010)
   2 Hydrogen peroxide -> 2 H2O + O2  (cytosol)
   Genes: WUQ_RS08050
   MetaNetX MNXR1045

Genes: WUQ_RS09430, WUQ_RS15805, WUQ_RS05585, WUQ_RS05555, WUQ_RS14340, WUQ_RS07095, WUQ_RS11470, WUQ_RS08050